Teichoic acid biosynthesis - Staphylococcus aureus subsp. aureus 11819-97 (CA-MRSA)
KEGG pathway suz00552
Organism: Staphylococcus aureus subsp. aureus 11819-97 (CA-MRSA) (Prokaryotes > Bacteria > Bacilli > Staphylococcus)
Projected from a reference pathway through KEGG orthologs, so not all of it need apply to this organism.
Class: Metabolism > Glycan biosynthesis and metabolism

[Reactions]
* di-trans,poly-cis-Undecaprenyl diphosphate => di-trans,poly-cis-Undecaprenyl phosphate. di-trans,poly-cis-Undecaprenyl diphosphate + H2O <=> di-trans,poly-cis-Undecaprenyl phosphate + Orthophosphate (R05627, EC 3.6.1.27). Catalysed by undecaprenyl-diphosphatase: uppP (MS7_0735).
* UDP-N-acetyl-D-glucosamine + di-trans,poly-cis-Undecaprenyl phosphate => beta-GlcNAc-P-undecaprenol. UDP-N-acetyl-D-glucosamine + di-trans,poly-cis-Undecaprenyl phosphate <=> UDP + beta-GlcNAc-P-undecaprenol (R12808). Catalysed by lipoteichoic acid polyisoprenyl-phosphate beta-N-acetylglucosaminyltransferase: MS7_0755.
* beta-GlcNAc-P-undecaprenol + Polyglycerolphosphate lipoteichoic acid => (DAG)1 (Glc)2 (GlcNAc)1 (Gro)2 (*)1 (P)2. n beta-GlcNAc-P-undecaprenol + Polyglycerolphosphate lipoteichoic acid <=> n di-trans,poly-cis-Undecaprenyl phosphate + G13185 (R12811). Catalysed by lipoteichoic acid glycosylation protein: MS7_1200.
* D-Alanine + (DAG)1 (Glc)2 (GlcNAc)1 (Gro)2 (*)1 (P)2 => (Ala)1 (DAG)1 (Glc)2 (GlcNAc)1 (Gro)2 (*)1 (P)2. ATP + D-Alanine + G13185 <=> AMP + Diphosphate + G13186 (R12812, EC 6.1.1.13). Catalysed by D-alanine--poly(phosphoribitol) ligase subunit 1: dltA (MS7_0887); membrane protein involved in D-alanine export: dltB (MS7_0888); D-alanine transfer protein: dltD (MS7_0890); D-alanine--poly(phosphoribitol) ligase subunit 2: dltC (MS7_0889).
* D-Alanine + (DAG)1 (Gal)2 (Glc)1 (Gro)2 (*)1 (P)2 => (Ala)1 (DAG)1 (Gal)2 (Glc)1 (Gro)2 (*)1 (P)2. ATP + D-Alanine + G13192 <=> AMP + Diphosphate + G13193 (R12904, EC 6.1.1.13). Catalysed by D-alanine--poly(phosphoribitol) ligase subunit 1: dltA; membrane protein involved in D-alanine export: dltB; D-alanine transfer protein: dltD; D-alanine--poly(phosphoribitol) ligase subunit 2: dltC.
* UDP-N-acetyl-D-glucosamine + di-trans,poly-cis-Undecaprenyl phosphate => N-Acetyl-alpha-D-glucosaminyl-diphospho-ditrans,octacis-undecaprenol. UDP-N-acetyl-D-glucosamine + di-trans,poly-cis-Undecaprenyl phosphate <=> N-Acetyl-alpha-D-glucosaminyl-diphospho-ditrans,octacis-undecaprenol + UMP (R12859, EC 2.7.8.33). Catalysed by UDP-GlcNAc:undecaprenyl-phosphate/decaprenyl-phosphate GlcNAc-1-phosphate transferase: MS7_0797.
* N-Acetyl-alpha-D-glucosaminyl-diphospho-ditrans,octacis-undecaprenol + UDP-N-acetyl-D-mannosamine => N-Acetyl-beta-D-mannosaminyl-(1->4)-N-acetyl-alpha-D-glucosaminyl-diphospho-ditrans,octacis-undecaprenol. UDP-N-acetyl-D-mannosamine + N-Acetyl-alpha-D-glucosaminyl-diphospho-ditrans,octacis-undecaprenol <=> N-Acetyl-beta-D-mannosaminyl-(1->4)-N-acetyl-alpha-D-glucosaminyl-diphospho-ditrans,octacis-undecaprenol + UDP (R06129, EC 2.4.1.187). Catalysed by N-acetylglucosaminyldiphosphoundecaprenol N-acetyl-beta-D-mannosaminyltransferase: tagA (MS7_0687).
* N-Acetyl-beta-D-mannosaminyl-(1->4)-N-acetyl-alpha-D-glucosaminyl-diphospho-ditrans,octacis-undecaprenol + CDP-glycerol => 4-O-[(2R)-1-Glycerophospho]-N-acetyl-beta-D-mannosaminyl-(1->4)-N-acetyl-alpha-D-glucosaminyl-diphospho-ditrans,octacis-undecaprenol. CDP-glycerol + N-Acetyl-beta-D-mannosaminyl-(1->4)-N-acetyl-alpha-D-glucosaminyl-diphospho-ditrans,octacis-undecaprenol <=> CMP + 4-O-[(2R)-1-Glycerophospho]-N-acetyl-beta-D-mannosaminyl-(1->4)-N-acetyl-alpha-D-glucosaminyl-diphospho-ditrans,octacis-undecaprenol (R12860, EC 2.7.8.44). Catalysed by teichoic acid glycerol-phosphate primase: MS7_0690.
* PolyGroP-WTA + UDP-D-glucose => alpha-Glycosylated WTA. n UDP-D-glucose + PolyGroP-WTA <=> n UDP + alpha-Glycosylated WTA (R12862, EC 2.4.1.52). Catalysed by poly(glycerol-phosphate) alpha-glucosyltransferase: MS7_0554, MS7_0555.
* D-Alanine + alpha-Glycosylated WTA => (Ala)1 (Glc)1 (GlcNAc)1 (Gro)2 (ManNAc)1 (*)1 (P)2 (PP-Und)1. ATP + D-Alanine + alpha-Glycosylated WTA <=> AMP + Diphosphate + G13180 (R12863, EC 6.1.1.13). Catalysed by D-alanine--poly(phosphoribitol) ligase subunit 1: dltA; membrane protein involved in D-alanine export: dltB; D-alanine transfer protein: dltD; D-alanine--poly(phosphoribitol) ligase subunit 2: dltC.
* CDP-ribitol + Und-PP-GlcNAc-ManNAc-GroP-RboP => PolyRboP-WTA. n CDP-ribitol + Und-PP-GlcNAc-ManNAc-GroP-RboP <=> n CMP + PolyRboP-WTA (R12865, EC 2.7.8.47). Catalysed by CDP-ribitol ribitolphosphotransferase / teichoic acid ribitol-phosphate polymerase: MS7_0241, MS7_0247.
* D-Alanine + beta-Glycosylated WTA => (Ala)1 (Glc)1 (GlcNAc)1 (Gro)1 (ManNAc)1 (Rib-ol)2 (*)1 (P)3 (PP-Und)1. ATP + D-Alanine + beta-Glycosylated WTA <=> AMP + Diphosphate + G13171 (R12867, EC 6.1.1.13). Catalysed by D-alanine--poly(phosphoribitol) ligase subunit 1: dltA; membrane protein involved in D-alanine export: dltB; D-alanine transfer protein: dltD; D-alanine--poly(phosphoribitol) ligase subunit 2: dltC.
* CDP-glycerol + 4-O-[(2R)-1-Glycerophospho]-N-acetyl-beta-D-mannosaminyl-(1->4)-N-acetyl-alpha-D-glucosaminyl-diphospho-ditrans,octacis-undecaprenol => (GlcNAc)1 (Gro)2 (ManNAc)1 (P)2 (PP-Und)1. CDP-glycerol + 4-O-[(2R)-1-Glycerophospho]-N-acetyl-beta-D-mannosaminyl-(1->4)-N-acetyl-alpha-D-glucosaminyl-diphospho-ditrans,octacis-undecaprenol <=> CMP + G13172 (R12868, EC 2.7.8.45). Catalysed by teichoic acid glycerol-phosphate transferase: MS7_0244.
* (GlcNAc)1 (Gro)2 (ManNAc)1 (P)2 (PP-Und)1 + CDP-ribitol => (GlcNAc)1 (Gro)2 (ManNAc)1 (Rib-ol)1 (*)1 (P)3 (PP-Und)1. n CDP-ribitol + G13172 <=> n CMP + G13173 (R12869, EC 2.7.8.14). Catalysed by CDP-ribitol ribitolphosphotransferase / teichoic acid ribitol-phosphate polymerase: MS7_0241, MS7_0247.
* (GlcNAc)1 (Gro)2 (ManNAc)1 (Rib-ol)1 (*)1 (P)3 (PP-Und)1 + UDP-N-acetyl-D-glucosamine => alpha-O-GlcNAcylated WTA. n UDP-N-acetyl-D-glucosamine + G13173 <=> n UDP + alpha-O-GlcNAcylated WTA (R12870, EC 2.4.1.70). Catalysed by poly(ribitol-phosphate) alpha-N-acetylglucosaminyltransferase: MS7_0993.
* D-Alanine + alpha-O-GlcNAcylated WTA => (Ala)1 (GlcNAc)2 (Gro)2 (ManNAc)1 (Rib-ol)1 (*)1 (P)3 (PP-Und)1. ATP + D-Alanine + alpha-O-GlcNAcylated WTA <=> AMP + Diphosphate + G13175 (R12871, EC 6.1.1.13). Catalysed by D-alanine--poly(phosphoribitol) ligase subunit 1: dltA; membrane protein involved in D-alanine export: dltB; D-alanine transfer protein: dltD; D-alanine--poly(phosphoribitol) ligase subunit 2: dltC.
* (GlcNAc)1 (Gro)2 (ManNAc)1 (Rib-ol)1 (*)1 (P)3 (PP-Und)1 + UDP-N-acetyl-D-glucosamine => beta-O-GlcNAcylated WTA. n UDP-N-acetyl-D-glucosamine + G13173 <=> n UDP + beta-O-GlcNAcylated WTA (R12872, EC 2.4.1.355). Catalysed by poly(ribitol-phosphate) beta-N-acetylglucosaminyltransferase: MS7_0248.
* D-Alanine + beta-O-GlcNAcylated WTA => (Ala)1 (GlcNAc)2 (Gro)2 (ManNAc)1 (Rib-ol)1 (*)1 (P)3 (PP-Und)1. ATP + D-Alanine + beta-O-GlcNAcylated WTA <=> AMP + Diphosphate + G13177 (R12873, EC 6.1.1.13). Catalysed by D-alanine--poly(phosphoribitol) ligase subunit 1: dltA; membrane protein involved in D-alanine export: dltB; D-alanine transfer protein: dltD; D-alanine--poly(phosphoribitol) ligase subunit 2: dltC.
* D-Alanine + (GlcNAc)2 (Gro)2 (ManNAc)1 (Rib-ol)1 (*)1 (P)3 (PP-Und)1 => (Ala)1 (GlcNAc)2 (Gro)2 (ManNAc)1 (Rib-ol)1 (*)1 (P)3 (PP-Und)1. ATP + D-Alanine + G13178 <=> AMP + Diphosphate + G13179 (R12875, EC 6.1.1.13). Catalysed by D-alanine--poly(phosphoribitol) ligase subunit 1: dltA; membrane protein involved in D-alanine export: dltB; D-alanine transfer protein: dltD; D-alanine--poly(phosphoribitol) ligase subunit 2: dltC.
* UDP-N-acetyl-alpha-D-glucosamine => UDP-2-acetamido-4-dehydro-2,6-dideoxyglucose. UDP-N-acetyl-alpha-D-glucosamine <=> UDP-2-acetamido-4-dehydro-2,6-dideoxyglucose + H2O (R10266, EC 4.2.1.135). Catalysed by UDP-N-acetylglucosamine 4,6-dehydratase: MS7_0146.
* UDP-D-glucose + 1,2-Diacyl-sn-glycerol => beta-Glc-DAG. UDP-D-glucose + 1,2-Diacyl-sn-glycerol <=> UDP + beta-Glc-DAG (R12898, EC 2.4.1.315). Catalysed by processive 1,2-diacylglycerol beta-glucosyltransferase: ugtP (MS7_0973).
* UDP-D-glucose + beta-Glc-DAG => Glc2-DAG. UDP-D-glucose + beta-Glc-DAG <=> UDP + Glc2-DAG (R12899, EC 2.4.1.315). Catalysed by processive 1,2-diacylglycerol beta-glucosyltransferase: ugtP.
* Phosphatidylglycerol + Glc2-DAG => GroP-Glc2DAG. Phosphatidylglycerol + Glc2-DAG <=> 1,2-Diacyl-sn-glycerol + GroP-Glc2DAG (R12900, EC 2.7.8.20). Catalysed by lipoteichoic acid synthase: ltaS (MS7_0770).
* Phosphatidylglycerol + GroP-Glc2DAG => Polyglycerolphosphate lipoteichoic acid. n Phosphatidylglycerol + GroP-Glc2DAG <=> n 1,2-Diacyl-sn-glycerol + Polyglycerolphosphate lipoteichoic acid (R12901). Catalysed by lipoteichoic acid synthase: ltaS.
* Phosphatidylglycerol + GroP-Gal-Glc-DAG => Polyglycerolphosphate lipoteichoic acid. n Phosphatidylglycerol + GroP-Gal-Glc-DAG <=> n 1,2-Diacyl-sn-glycerol + Polyglycerolphosphate lipoteichoic acid (R12813). Catalysed by lipoteichoic acid synthase: ltaS.

[Other genes on the map]
* MS7_1013: cell envelope-related function transcriptional attenuator common domain protein [K01005; EC 2.7.8.-]
* msrR (MS7_1319): regulatory protein msrR [K01005; EC 2.7.8.-]
* MS7_2327: transcriptional regulator lytR [K01005; EC 2.7.8.-]
